Cardiolipin Biosynthesis CL(15:0/a-17:0/i-18:0/a-21:0) (SMP0663273)

Organism: Rattus norvegicus
Category: Metabolite Pathway / Metabolic
Propagated by homology from SMP0222760

Description:
Cardiolipin (CL) is an important component of the inner mitochondrial membrane where it constitutes about 20% of the total lipid composition. It is essential for the optimal function of numerous enzymes that are involved in mitochondrial energy metabolism (Wikipedia). Cardiolipin biosynthesis occurs mainly in the mitochondria, but there also exists an alternative synthesis route for CDP-diacylglycerol that takes place in the endoplasmic reticulum. This second route may supplement this pathway. All membrane-localized enzymes are coloured dark green in the image. First, dihydroxyacetone phosphate (or glycerone phosphate) from glycolysis is used by the cytosolic enzyme glycerol-3-phosphate dehydrogenase [NAD(+)] to synthesize sn-glycerol 3-phosphate. Second, the mitochondrial outer membrane enzyme glycerol-3-phosphate acyltransferase esterifies an acyl-group to the sn-1 position of sn-glycerol 3-phosphate to form 1-acyl-sn-glycerol 3-phosphate (lysophosphatidic acid or LPA). Third, the enzyme 1-acyl-sn-glycerol-3-phosphate acyltransferase converts LPA into phosphatidic acid (PA or 1,2-diacyl-sn-glycerol 3-phosphate) by esterifying an acyl-group to the sn-2 position of the glycerol backbone. PA is then transferred to the inner mitochondrial membrane to continue cardiolipin synthesis. Fourth, magnesium-dependent phosphatidate cytidylyltransferase catalyzes the conversion of PA into CDP-diacylglycerol. Fifth, CDP-diacylglycerol--glycerol-3-phosphate 3-phosphatidyltransferase synthesizes phosphatidylglycerophosphate (PGP). Sixth, phosphatidylglycerophosphatase and protein-tyrosine phosphatase dephosphorylates PGP to form phosphatidylglycerol (PG). Last, cardiolipin synthase catalyzes the synthesis of cardiolipin by transferring a phosphatidyl group from a second CDP-diacylglycerol to PG. It requires a divalent metal cation cofactor.

References:
PMID 15057822, PMID 22673903, PMID 15489334, PMID 15632090